One subsystem of E3M09 (sirno/niche_expansion_data), a genome-scale metabolic model of an organism or community that the file does not name: 6 reactions and 2 genes.
The model file names no subsystems; reactions are grouped by the subsystem or pathway that their identifiers have in BiGG, VMH, KEGG or MetaCyc, so a group may be only a fragment of its pathway.

reaction | equation | compartment | EC | gene rule | PMID
Alpha-glucuronidase, de-branching xylan | H2O + Xylan (4 backbone units, 1 glcur side chain) ⇌ D-Glucuronate + Xylotetraose | cytosol | - | - | -
Exo-xylosidase | 3 H2O + Xylotetraose ⇌ 4 D-Xylose | cytosol | - | SEED_fig_6666666_304732_peg_170 | -
Exo-xylosidase | 2 H2O + Xylotriose ⇌ 3 D-Xylose | cytosol | - | SEED_fig_6666666_304732_peg_170 | -
Exo-xylosidase | H2O + Xylobiose ⇌ 2 D-Xylose | cytosol | - | SEED_fig_6666666_304732_peg_170 | -
Xylanase (endo-acting) (extracellular) | H2O + Xylan (12 backbone units, 3 glcur side chain) → Xylan (4 backbone units, 1 glcur side chain) + Xylan (8 backbone units, 2 glcur side chain) | extracellular space | - | SEED_fig_6666666_304732_peg_184 | -
Xylanase (endo-acting) (extracellular) | H2O + Xylan (8 backbone units, 2 glcur side chain) → 2 Xylan (4 backbone units, 1 glcur side chain) | extracellular space | - | SEED_fig_6666666_304732_peg_184 | -

Genes: SEED_fig_6666666_304732_peg_184, SEED_fig_6666666_304732_peg_170

Subsystem: Xylan Metabolism